Generated from BioCyc Pathway/Genome Database (eriwitt/SBMLComp): UMP biosynthesis III
Organism: an organism or community that the file does not name
5 reactions and 5 genes.
The model file names no subsystems; reactions are grouped by the subsystem or pathway that their identifiers have in BiGG, VMH, KEGG or MetaCyc, so a group may be only a fragment of its pathway.

- L-aspartate + carbamoyl phosphate => H+ + N-carbamoyl-L-aspartate + phosphate in the CCO-CYTOSOL. Carbamoyl-phosphate:L-aspartate carbamoyltransferase (EC 2.1.3.2), encoded by SFUM_RS10815.
- H+ + N-carbamoyl-L-aspartate => (S)-dihydroorotate + H2O in the CCO-CYTOSOL. (S)-Dihydroorotate amidohydrolase (EC 3.5.2.3), encoded by SFUM_RS10820.
- (S)-dihydroorotate + NAD+ => H+ + orotate + NADH in the CCO-CYTOSOL. (S)-Dihydroorotate:(acceptor) oxidoreductase (EC 1.3.1.14), encoded by SFUM_RS14790.
- 5-phospho-alpha-D-ribose 1-diphosphate + orotate => orotidine 5'-phosphate + diphosphate in the CCO-CYTOSOL. Orotidine-5'-phosphate:pyrophosphate phosphoribosyltransferase (EC 2.4.2.10), encoded by SFUM_RS14340.
- H+ + orotidine 5'-phosphate => CO2 + UMP in the CCO-CYTOSOL. Orotidine-5'-phosphate carboxy-lyase (EC 4.1.1.23), encoded by SFUM_RS08930.